A KEGG organism pathway
Organism: Streptomyces lincolnensis (Prokaryotes > Bacteria > Actinomycetota > Streptomyces)
Derived from the reference map by orthology, which does not show that the pathway is active here.

## Reaction sequence 1
Step 1: Nitrate => Nitrite. Nitrite + Acceptor + H2O <=> Nitrate + Reduced acceptor (R00798, EC 1.7.99.-). Catalysed by assimilatory nitrate reductase electron transfer subunit: SLINC_2868; assimilatory nitrate reductase catalytic subunit: SLINC_2856.
Step 2: Nitrite => Ammonia. Ammonia + 3 NAD+ + 2 H2O <=> Nitrite + 3 NADH + 3 H+ (R00787, EC 1.7.1.15). Catalysed by nitrite reductase (NADH) large subunit: SLINC_2869; nitrite reductase (NADH) small subunit: SLINC_2870.

Name of this pathway: Nitrogen cycle - Streptomyces lincolnensis
KEGG pathway sls01310
Class: Pathway map
